# Cardiolipin Biosynthesis CL(10:0(3-OH)/15:0cycw5/10:0(3-OH)/15:0cycw5) (SMP0658923)

Organism: Pseudomonas aeruginosa
Category: Metabolite Pathway / Metabolic
Propagated by homology from SMP0641351

## Description
Phospholipids are membrane components in E. coli. The major phospholipids of E. coli are phosphatidylethanolamine, phosphatidylglycerol, and cardiolipin. All phospholipids contain sn-glycerol-3-phosphate esterified with fatty acids at the sn-1 and sn-2 positions. The reaction starts from a glycerone phosphate (dihydroxyacetone phosphate) produced in glycolysis. The glycerone phosphate is transformed into an sn-glycerol 3-phosphate (glycerol 3 phosphate) by NADPH-driven glycerol-3-phosphate dehydrogenase. sn-Glycerol 3-phosphate is transformed to a 1-acyl-sn-glycerol 3-phosphate (lysophosphatidic acid). This can be achieved by an sn-glycerol-3-phosphate acyltransferase that interacts either with a long-chain acyl-CoA or with an acyl-[acp]. The 1-acyl-sn-glycerol 3-phosphate is transformed into a 1,2-diacyl-sn-glycerol 3-phosphate (phosphatidic acid) through a 1-acylglycerol-3-phosphate O-acyltransferase. This compound is then converted into a CPD-diacylglycerol through a CTP phosphatidate cytididyltransferase. CPD-diacylglycerol can be transformed either into an L-1-phosphatidylserine or an L-1-phosphatidylglycerol-phosphate through a phosphatidylserine synthase or a phosphatidylglycerophosphate synthase, respectively. The L-1-phosphatidylserine transforms into L-1-phosphatidylethanolamine through a phosphatidylserine decarboxylase. On the other hand, L-1-phosphatidylglycerol-phosphate gets transformed into an L-1-phosphatidyl-glycerol through a phosphatidylglycerophosphatase. These 2 products combine to produce a cardiolipin and an ethanolamine. The L-1 phosphatidyl-glycerol can also interact with cardiolipin synthase resulting in a glycerol and a cardiolipin.